Organism: Saccharomyces cerevisiae S288C
Source: YMDB

Reactions of these enzymes among the pathway's metabolites:
1. PA(15:1(11Z)/15:1(9Z)) + Hydrogen Ion + Cytidine triphosphate => Pyrophosphate + CDP-DG(15:1(11Z)/15:1(9Z)); enzyme: Phosphatidate cytidylyltransferase (CDS1), Phosphatidate cytidylyltransferase, mitochondrial (TAM41)
2. CDP-DG(15:1(11Z)/15:1(9Z)) + Glycerol 3-phosphate => PGP(15:1(11Z)/15:1(9Z)) + Hydrogen Ion + Cytidine monophosphate; enzyme: CDP-diacylglycerol--glycerol-3-phosphate 3-phosphatidyltransferase (PGS1)
3. PGP(15:1(11Z)/15:1(9Z)) + Water => Phosphate + PG(15:1(11Z)/15:1(9Z)); enzyme: Phosphatidylglycerophosphatase GEP4, mitochondrial (GEP4)
4. PG(15:1(11Z)/15:1(9Z)) + CDP-DG(16:1(11Z)/20:0) => Cytidine monophosphate + Hydrogen Ion + CL(15:1(11Z)/15:1(9Z)/16:1(11Z)/20:0); enzyme: Cardiolipin synthase (CRD1)
5. CL(15:1(11Z)/15:1(9Z)/16:1(11Z)/20:0) => 1-MLCL(0:0/16:0/16:0/16:0); enzyme: Cld1p (N1P9W4)
6. 2-MLCL(16:0/16:0/16:0/0:0) => CL(15:1(11Z)/15:1(9Z)/16:1(11Z)/20:0); enzyme: Taz1p (N1NWI7)

Proteins:
Probable 1-acyl-sn-glycerol-3-phosphate acyltransferase (SLC1, YDL052C, P33333); Glycerol-3-phosphate O-acyltransferase 1 (GPT1, YBL011W, P32784); Glycerol-3-phosphate O-acyltransferase 2 (GPT2, YKR067W, P36148); Lysophospholipid acyltransferase (ALE1, YOR175C, Q08548); CDP-diacylglycerol--glycerol-3-phosphate 3-phosphatidyltransferase (PGS1, YCL004W, P25578); Phosphatidate cytidylyltransferase (CDS1, YBR029C, P38221); Cardiolipin synthase (CRD1, YDL142C, Q07560); Lipase 5 (TGL5, YOR081C, Q12043); Lipase 4 (TGL4, YKR089C, P36165); Phosphatidylglycerophosphatase GEP4, mitochondrial (GEP4, YHR100C, P38812); Taz1p (N1NWI7); Cld1p (N1P9W4); Mitochondrial distribution and morphology protein 35 (MDM35, YKL053C-A, O60200); Mitochondrial distribution and morphology protein 10 (MDM10, YAL010C, P18409); Maintenance of mitochondrial morphology protein 1 (MMM1, YLL006W, P41800); Mitochondrial distribution and morphology protein 34 (MDM34, YGL219C, P53083); Phosphatidate cytidylyltransferase, mitochondrial (TAM41, YGR046W, P53230); Protein UPS1, mitochondrial (UPS1, YLR193C, Q05776); Lysophosphatidic acid:oleoyl-CoA acyltransferase 1 (LOA1, YPR139C, Q06508); Mitochondrial distribution and morphology protein 12 (MDM12, YOL009C, Q92328)

Metabolites:
Coenzyme A; Glycerol 3-phosphate; Pyrophosphate; LPA(16:0/0:0); Cytidine triphosphate; Palmityl-CoA; Dihydroxyacetone phosphate; Cytidine monophosphate; NADPH; NADP; hexadec-2-enoyl-CoA; palmitoyl-CoA; hydron; water; phosphate; PA(16:0/16:1(9Z)); CL(15:1(11Z)/15:1(9Z)/16:1(11Z)/20:0); 1-MLCL(0:0/16:0/16:0/16:0); 2-MLCL(16:0/16:0/16:0/0:0); CDP-DG(15:1(11Z)/15:1(9Z)); CDP-DG(16:1(11Z)/20:0); PA(15:1(11Z)/15:1(9Z)); PGP(15:1(11Z)/15:1(9Z)); PG(15:1(11Z)/15:1(9Z)); Glycerone phosphate

Pathway: Cardiolipin Biosynthesis CL(15:1(11Z)/15:1(9Z)/16:1(11Z)/20:0) (PW011952)